Pyrimidine metabolism in Helicobacter pylori Aklavik117
Subsystem of 1055531.3 (emmamglass/PATHGENN), a genome-scale metabolic model of Helicobacter pylori Aklavik117. It holds 41 reactions and 32 genes.
The model file names no subsystems; reactions are grouped by the subsystem or pathway that their identifiers have in BiGG, VMH, KEGG or MetaCyc, so a group may be only a fragment of its pathway.
Gene identifiers with a prefix, such as hpya:HPAKL117_00505, appear to be sequence matches in KEGG and can belong to other species.

1. 2',3'-Cyclic UMP 3'-nucleotidohydrolase, EC 3.1.4.16
   2',3'-Cyclic UMP + H2O ⇌ 3'-UMP + H+  (cytosol)
   Genes: hpya:HPAKL117_00505

2. 3'-nucleotidase (3'-UMP), EC 3.1.3.6
   H2O + 3'-UMP → Uridine + Phosphate  (cytosol)
   Genes: hpya:HPAKL117_00505

3. Cytidine Deaminase, EC 3.5.4.5
   H2O + H+ + Cytidine ⇌ NH3 + Uridine  (cytosol)
   Genes: dau:Daud_2046

4. 2',3'-Cyclic CMP 3'-nucleotidohydrolase, EC 3.1.4.16
   2',3'-Cyclic CMP + H2O ⇌ 3'-CMP + H+  (cytosol)
   Genes: hpya:HPAKL117_00505

5. 3'-nucleotidase (3'-cMP), EC 3.1.3.6
   H2O + 3'-CMP → Cytidine + Phosphate  (cytosol)
   Genes: hpya:HPAKL117_00505

6. ODCase, EC 4.1.1.23
   Orotidylic acid + H+ → CO2 + UMP  (cytosol)
   Genes: hpya:HPAKL117_00025

7. Ump Kinase, EC 2.7.4.14, 2.7.4.22, 2.7.4.4
   UMP + ATP + H+ ⇌ UDP + ADP  (cytosol)
   Genes: hpf:HPF30_0553

8. Rxnqt-4150, EC 3.1.3.5
   H2O + UMP → Phosphate + Uridine  (cytosol)
   Genes: tnr:Thena_1171 or heu:HPPN135_04595

9. Beta-ureidopropionase, EC 3.5.1.6
   3-Ureidopropanoate + H2O + 2 H+ → CO2 + NH3 + beta-Alanine  (cytosol)
   Genes: sulc:CVO_06135

10. 3-Ureidoisobutyrate amidohydrolase, EC 3.5.1.6
   3-Ureidoisobutyrate + H2O + 2 H+ → L-3-Amino-isobutyrate + CO2 + NH3  (cytosol)
   Genes: sulc:CVO_06135

11. CARBPSYN-RXN, EC 6.3.5.5
   H2O + 2 ATP + L-Glutamine + H2CO3 → Carbamoylphosphate + 2 ADP + Phosphate + L-Glutamate + 2 H+  (cytosol)
   Genes: hpya:HPAKL117_04390 or haxi:HAALTHF_04080n or hpya:HPAKL117_05865

12. ASPCARBTRANS-RXN, EC 2.1.3.2
   L-Aspartate + Carbamoylphosphate → Phosphate + H+ + N-Carbamoyl-L-aspartate  (cytosol)
   Genes: hpya:HPAKL117_01775

13. Dihydroorotase, EC 3.5.2.3
   N-Carbamoyl-L-aspartate + H+ ⇌ S-Dihydroorotate + H2O  (cytosol)
   Genes: hpya:HPAKL117_02745 or hpya:HPAKL117_01325

14. (S)-dihydroorotate:quinone oxidoreductase, EC 1.3.5.2
   Chinone + S-Dihydroorotate ⇌ Quinol + Orotate  (cytosol)
   Genes: hpya:HPAKL117_02130

15. OPRT, EC 2.4.2.10
   PPi + H+ + Orotidylic acid ⇌ Orotate + PRPP  (cytosol)
   Genes: hpya:HPAKL117_05965

16. ATP:UDP phosphotransferase, EC 2.7.4.6
   ATP + UDP ⇌ ADP + UTP  (cytosol)
   Genes: hpya:HPAKL117_00985

17. CTP aminohydrolase, EC 3.5.4.13
   H2O + CTP + H+ ⇌ NH3 + UTP  (cytosol)
   Genes: hex:HPF57_1045

18. CTP synthase, EC 6.3.4.2
   H2O + ATP + L-Glutamine + UTP → ADP + Phosphate + L-Glutamate + CTP + 2 H+  (cytosol)
   Genes: hhm:BN341_18130 or hpya:HPAKL117_01690

19. ATP:CDP phosphotransferase, EC 2.7.4.6
   ATP + CDP ⇌ ADP + CTP  (cytosol)
   Genes: hpya:HPAKL117_00985

20. Utp:Ammonia Ligase (Adp-Forming), EC 6.3.4.2
   ATP + NH3 + UTP → ADP + Phosphate + CTP + 2 H+  (cytosol)
   Genes: hhm:BN341_18130 or hpya:HPAKL117_01690

21. Atp:2'-Deoxy-5-Hydroxymethylcytidine-5'-Diphosphate Phosphotransferase, EC 2.7.4.6
   2'-Deoxy-5-hydroxymethylcytidine-5'-diphosphate + ATP ⇌ 2'-Deoxy-5-hydroxymethylcytidine-5'-triphosphate + ADP  (cytosol)
   Genes: hpya:HPAKL117_00985

22. 5'-Nucleotidase (Dcmp), EC 3.1.3.-, 3.1.3.5
   dCMP + H2O → Phosphate + Deoxycytidine  (cytosol)
   Genes: tnr:Thena_1171 or hsd:SD1D_2073 or heu:HPPN135_04595

23. Deoxycytidine aminohydrolase, EC 3.5.4.14, 3.5.4.5
   Deoxycytidine + H2O + H+ ⇌ NH3 + Deoxyuridine  (cytosol)
   Genes: dau:Daud_2046

24. deoxyuridine:orthophosphate 2-deoxy-D-ribosyltransferase, EC 2.4.2.1, 2.4.2.23, 2.4.2.3
   Deoxyuridine + Phosphate ⇌ Uracil + deoxyribose-1-phosphate  (cytosol)
   Genes: hpya:HPAKL117_05570 or grl:LPB144_01320

25. ATP:deoxyuridine 5'-phosphotransferase, EC 2.7.1.21
   ATP + Deoxyuridine ⇌ ADP + H+ + dUMP  (cytosol)

26. ATP:dUMP phosphotransferase, EC 2.7.4.4, 2.7.4.9
   dUMP + ATP + H+ ⇌ dUDP + ADP  (cytosol)
   Genes: hpya:HPAKL117_07075

27. 2'-Deoxyuridine 5'-diphosphate:oxidized-thioredoxin, EC 1.17.4.1
   UDP + trdrd ⇌ H2O + dUDP + trdox  (cytosol)
   Genes: hpya:HPAKL117_03215 or hpya:HPAKL117_05095

28. Dudp Phosphotransferase, EC 2.7.4.6
   ATP + dUDP ⇌ ADP + dUTP  (cytosol)
   Genes: hpya:HPAKL117_00985

29. Dctp Deaminase, EC 3.5.4.13
   dCTP + H2O + H+ ⇌ dUTP + NH3  (cytosol)
   Genes: hex:HPF57_1045

30. Dutp Pyrophosphatase, EC 3.6.1.19, 3.6.1.23
   H2O + dUTP → PPi + 2 H+ + dUMP  (cytosol)
   Genes: hpa:HPAG1_0848

31. 5'-Nucleotidase (Dump), EC 3.1.3.5
   H2O + dUMP → Phosphate + Deoxyuridine  (cytosol)
   Genes: tnr:Thena_1171 or hsd:SD1D_2073 or heu:HPPN135_04595

32. 5,10-Methylenetetrahydrofolate,Nadph:Dump C-Methyltransferase, EC 2.1.1.148
   5-10-Methylenetetrahydrofolate + dUMP + FADH2 ⇌ FAD + Tetrahydrofolate + dTMP  (cytosol)
   Genes: hpya:HPAKL117_07360

33. Thymidylate Kinase, EC 2.7.4.12, 2.7.4.13, 2.7.4.9
   dTMP + ATP + H+ ⇌ dTDP + ADP  (cytosol)
   Genes: hpya:HPAKL117_07075

34. Dtdp Phosphotransferase, EC 2.7.4.6
   ATP + dTDP ⇌ TTP + ADP  (cytosol)
   Genes: hpya:HPAKL117_00985

35. 5'-nucleotidase (dTMP), EC 3.1.3.35, 3.1.3.5
   H2O + dTMP → Thymidine + Phosphate  (cytosol)
   Genes: tnr:Thena_1171 or hsd:SD1D_2073 or heu:HPPN135_04595

36. Thioredoxin Reductase (Nadph), EC 1.6.4.5, 1.8.1.9
   trdox + NADPH + H+ ⇌ trdrd + NADP  (cytosol)
   Genes: mhad:B586_16720 or tsh:Tsac_0928 or hpya:HPAKL117_03955 or hpya:HPAKL117_05500

37. 2'-Deoxycytidine diphosphate:oxidized-thioredoxin 2'-oxidoreductase, EC 1.17.4.1
   CDP + trdrd ⇌ dCDP + H2O + trdox  (cytosol)
   Genes: hpya:HPAKL117_03215 or hpya:HPAKL117_05095

38. Dcdp Phosphotransferase, EC 2.7.4.6
   ATP + dCDP ⇌ ADP + dCTP  (cytosol)
   Genes: hpya:HPAKL117_00985

39. Cytidine-5'-Monophosphate Phosphohydrolase, EC 3.1.3.5, 3.1.3.91
   H2O + CMP → Phosphate + Cytidine  (cytosol)
   Genes: tnr:Thena_1171 or heu:HPPN135_04595

40. 5-Methylcytosine aminohydrolase, EC 3.5.4.1
   5-Methylcytosine + H2O + H+ ⇌ Thymine + NH3  (cytosol)
   Genes: loki:Lokiarch_40350

41. Cytosine aminohydrolase, EC 3.5.4.1
   Cytosine + H2O + H+ → NH3 + Uracil  (cytosol)
   Genes: loki:Lokiarch_40350